Transport [c, g] in Saccharomyces cerevisiae S288C
Subsystem of Model Exported from COBRA Toolbox (hongzhonglu/yeast_GEM_multi_omics_analysis), a genome-scale metabolic model of Saccharomyces cerevisiae S288C. It holds 16 reactions and 4 genes.

1. GDP-mannose antiport
   GDP-alpha-D-mannose (s_0743) + GMP (s_0783) -> GDP-alpha-D-mannose (s_0744) + GMP (s_0782)  (cytoplasm)
   Genes: VRG4

2. GDP-alpha-D-mannose transport
   GDP-alpha-D-mannose (s_0743) <-> GDP-alpha-D-mannose (s_0744)  (cytoplasm)
   Genes: VRG4

3. UDPgalactose transport
   UDP-D-galactose (s_1541) -> UDP-D-galactose (s_1542)  (cytoplasm)
   Genes: HUT1

4. GDP transport
   GDP (s_0740) <-> GDP (s_0739)  (cytoplasm)

5. H+ diffusion
   H+ (s_0794) <-> H+ (s_0797)  (cytoplasm)

6. water diffusion
   H2O (s_0803) <-> H2O (s_0806)  (cytoplasm)

7. ceramide transport
   ceramide backbone (s_3721) -> ceramide backbone (s_3722)  (cytoplasm)
   Note: pseudo-reaction part of the SLIMEr formalism (PR #112); units in mg/gDWh

8. inositol phosphomannosylinositol phosphoceramide transport
   inositol phosphomannosylinositol phosphoceramide backbone (s_0859) -> inositol phosphomannosylinositol phosphoceramide backbone (s_3723)  (cytoplasm)
   Note: pseudo-reaction part of the SLIMEr formalism (PR #112); units in mg/gDWh

9. inositol-P-ceramide transport
   inositol-P-ceramide backbone (s_0892) -> inositol-P-ceramide backbone (s_3724)  (cytoplasm)
   Note: pseudo-reaction part of the SLIMEr formalism (PR #112); units in mg/gDWh

10. mannosylinositol phosphorylceramide transport
   mannosylinositol phosphorylceramide backbone (s_1114) -> mannosylinositol phosphorylceramide backbone (s_3725)  (cytoplasm)
   Note: pseudo-reaction part of the SLIMEr formalism (PR #112); units in mg/gDWh

11. Calcium-transporting ATPase 2 (EC 3.6.3.8) (Golgi Ca(2+)-ATPase)
   H2O + Ca(2+) + ATP -> H+ + phosphate + Ca(2+) + ADP  (cytoplasm)
   Genes: PMR1
   Note: added after new annotation (PR #142)

12. Copper-transporting ATPase (EC 3.6.3.54) (Cu(2+)-ATPase)
   ATP + H2O + Cu2(+) -> ADP + H+ + phosphate + Cu2(+)  (cytoplasm)
   Genes: CCC2
   Note: added after new annotation (PR #142)

13. phosphate transport
   phosphate (s_1322) <-> phosphate (s_1325)  (cytoplasm)

14. UDP transport
   UDP (s_1538) <-> UDP (s_1539)  (cytoplasm)
   Note: added after Gapfilling (PR #185); unknown transporter

15. UMP transport
   UMP (s_1545) <-> UMP (s_1546)  (cytoplasm)

16. UDP-N-acetyl-alpha-D-glucosamine transport
   UDP-N-acetyl-alpha-D-glucosamine (s_1544) <-> UDP-N-acetyl-alpha-D-glucosamine (s_4025)  (cytoplasm)

Genes: VRG4, HUT1, PMR1, CCC2